Lysine biosynthesis in Conexibacter woesei DSM 14684
Subsystem of KBase model GCF_000025265.1, a genome-scale metabolic model of Conexibacter woesei DSM 14684. It holds 7 reactions and 5 genes.
The model file names no subsystems; reactions are grouped by the subsystem or pathway that their identifiers have in BiGG, VMH, KEGG or MetaCyc, so a group may be only a fragment of its pathway.

- L-2-Amino-6-oxopimelate => H2O + H+ + tetrahydrodipicolinate in the cytosol. rxn03012 (EC 3.5.99.-), no gene assigned.
- H2O + N-Succinyl-L-2,6-diaminopimelate <=> Succinate + LL-2,6-Diaminopimelate in the cytosol. N-Succinyl-LL-2,6-diaminoheptanedioate amidohydrolase (EC 3.5.1.18), encoded by CWOE_RS13885.
- LL-2,6-Diaminopimelate <=> meso-2,6-Diaminopimelate in the cytosol. LL-2,6-Diaminoheptanedioate 2-epimerase (EC 5.1.1.7), encoded by CWOE_RS16260.
- ATP + meso-2,6-Diaminopimelate + UDP-N-acetylmuramoyl-L-alanyl-D-glutamate => ADP + Phosphate + H+ + UDP-N-acetylmuramoyl-L-alanyl-D-gamma-glutamyl-meso-2-6-diaminopimelate in the cytosol. UDP-N-acetylmuramoyl-L-alanyl-D-glutamate:(L)-meso-2,6-diaminoheptanedioate gamma-ligase (ADP-forming) (EC 6.3.2.13), encoded by CWOE_RS18895.
- ATP + Ala-Ala + UDP-N-acetylmuramoyl-L-alanyl-D-gamma-glutamyl-meso-2-6-diaminopimelate => ADP + Phosphate + H+ + UDP-N-acetylmuramoyl-L-alanyl-D-glutamyl-6-carboxy-L-lysyl-D-alanyl- D-alanine in the cytosol. UDP-N-acetylmuramoyl-L-alanyl-D-glutamyl-meso-2,6-diaminoheptanedioate:D-alanyl-D-alanine ligase(ADP-forming) (EC 6.3.2.10, 6.3.2.15), no gene assigned.
- H+ + meso-2,6-Diaminopimelate => CO2 + L-Lysine in the cytosol. meso-2,6-diaminoheptanedioate carboxy-lyase (L-lysine-forming) (EC 4.1.1.20), encoded by CWOE_RS08940 and CWOE_RS10865.
- NADPH + H+ + Dihydrodipicolinate => NADP + tetrahydrodipicolinate in the cytosol. 2,3,4,5-Tetrahydrodipicolinate:NADP+ oxidoreductase (EC 1.3.1.26), no gene assigned.

Genes: CWOE_RS16260, CWOE_RS18895, CWOE_RS08940, CWOE_RS10865, CWOE_RS13885